One subsystem of Alkaliphilus_0 (cgj-tang/MAMBO_MCMC_run), a genome-scale metabolic model of Alkaliphilus metalliredigens QYMF: 12 reactions and 13 genes.
The model file names no subsystems; reactions are grouped by the subsystem or pathway that their identifiers have in BiGG, VMH, KEGG or MetaCyc, so a group may be only a fragment of its pathway.

- (R)-3-Hydroxybutanoyl-CoA <=> H2O + Crotonyl-CoA in the cytosol_0. (3R)-3-Hydroxybutanoyl-CoA hydro-lyase (EC 4.2.1.55), encoded by fig|293826.6.peg.3188.
- NAD + Glycerate <=> NADH + H+ + Tartronate semialdehyde in the cytosol_0. Glycerate NAD oxidoreductase (EC 1.1.1.60), encoded by (fig|293826.6.peg.3059) or (fig|293826.6.peg.3059).
- NADP + Glycerate <=> NADPH + H+ + Tartronate semialdehyde in the cytosol_0. Glycerate NADP oxidoreductase (EC 1.1.1.60), encoded by (fig|293826.6.peg.3059) or (fig|293826.6.peg.3059).
- Tartrate => H2O + Oxaloacetate in the cytosol_0. R tartrate hydro lyase oxaloacetate forming (EC 4.2.1.32), encoded by (fig|293826.6.peg.3516) or (fig|293826.6.peg.3517).
- 2 H2O2 => 2 H2O + O2 in the cytosol_0. hydrogen-peroxide:hydrogen-peroxide oxidoreductase (EC 1.11.1.21, 1.11.1.6), encoded by ((fig|293826.6.peg.1640) or (fig|293826.6.peg.535) or (fig|293826.6.peg.4051)) or ((fig|293826.6.peg.1640) or (fig|293826.6.peg.4051) or (fig|293826.6.peg.535)).
- ATP + CoA + Oxalate <=> PPi + AMP + Oxalyl-CoA in the cytosol_0. Oxalate:CoA ligase (AMP-forming) (EC 6.2.1.8), encoded by fig|293826.6.peg.3725.
- NAD + Glycine + Tetrahydrofolate <=> NADH + CO2 + NH3 + 5-10-Methylenetetrahydrofolate in the cytosol_0. glycine synthase (EC 1.4.4.2, 1.8.1.4, 2.1.2.10), encoded by fig|293826.6.peg.963.
- 4-Hydroxy-2-oxoglutarate <=> Pyruvate + Glyoxalate in the cytosol_0. 4 hydroxy 2 oxoglutarate glyoxylate lyase pyruvate forming (EC 4.1.3.16, 4.1.3.42), encoded by ((fig|293826.6.peg.1310) and (fig|293826.6.peg.1310)) or (fig|293826.6.peg.1310).
- NADP + Glycolate <=> NADPH + Glyoxalate + H+ in the cytosol_0. Glycolate:NADP+ oxidoreductase (EC 1.1.1.26, 1.1.1.79), encoded by (fig|293826.6.peg.710) and (fig|293826.6.peg.710).
- NAD + Glycolate <=> NADH + Glyoxalate + H+ in the cytosol_0. Glycolate:NAD+ oxidoreductase (EC 1.1.1.26, 1.1.1.29, 1.1.99.14), encoded by ((fig|293826.6.peg.710) and (fig|293826.6.peg.710)) or (fig|293826.6.peg.710).
- NAD + Formate => NADH + CO2 in the cytosol_0. Formate:NAD+ oxidoreductase (EC 1.17.1.9, 1.2.1.2), encoded by (fig|293826.6.peg.4780) or (fig|293826.6.peg.1037).
- H2O + NAD + Glycolaldehyde => NADH + 2 H+ + Glycolate in the cytosol_0. glycolaldehyde:NAD+ oxidoreductase (EC 1.2.1.21), encoded by unknown gene.

Genes: fig|293826.6.peg.3188, fig|293826.6.peg.3059, fig|293826.6.peg.3516, fig|293826.6.peg.3517, fig|293826.6.peg.710, fig|293826.6.peg.1640, fig|293826.6.peg.535, fig|293826.6.peg.4051, fig|293826.6.peg.3725, fig|293826.6.peg.963, fig|293826.6.peg.1310, fig|293826.6.peg.4780, fig|293826.6.peg.1037

Subsystem: Glyoxylate and dicarboxylate metabolism